SRR9219827.asm1 (Gibbons-Lab/2021_microbiome_course_data): Inorganic Ion Transport and Metabolism
Organism: an organism or community that the file does not name
43 reactions and 40 genes.
The model file names no subsystems; reactions are grouped by the subsystem or pathway that their identifiers have in BiGG, VMH, KEGG or MetaCyc, so a group may be only a fragment of its pathway.

1. Copper (Cu+2) ABC transporter (periplasm), EC 3.6.3.4
   ATP [cytosol] + Copper [cytosol] + H2O [cytosol] -> ADP [cytosol] + Copper [periplasm] + H+ [cytosol] + Phosphate [cytosol]
   Genes: k141_19_79 or k141_25_32

2. Iron (II) transport via ABC system (periplasm)
   ATP [cytosol] + Fe2+ [periplasm] + H2O [cytosol] -> ADP [cytosol] + Fe2+ [cytosol] + H+ [cytosol] + Phosphate [cytosol]
   Genes: k141_29_167 or k141_29_171 or k141_29_232

3. Iron (II) transport in via proton symport (periplasm)
   Fe2+ [periplasm] + H+ [periplasm] -> Fe2+ [cytosol] + H+ [cytosol]
   Genes: k141_27_4

4. Iron transport from ferric-dicitrate via ABC system (periplasm)
   ATP [cytosol] + Fe(III)dicitrate [periplasm] + H2O [cytosol] -> ADP [cytosol] + 2 Citrate [cytosol] + Iron (Fe3+) [cytosol] + H+ [cytosol] + Phosphate [cytosol]
   Genes: k141_14_112 or k141_29_326 or k141_33_361

5. Iron (III) transport via ABC system (periplasm to cytoplasm), EC 3.6.3.30
   ATP [cytosol] + Iron (Fe3+) [periplasm] + H2O [cytosol] -> ADP [cytosol] + Iron (Fe3+) [cytosol] + H+ [cytosol] + Phosphate [cytosol]
   Genes: k141_23_153

6. Fe-enterobactin transport via ABC system (periplasm), EC 3.6.3.34
   ATP [cytosol] + Fe-enterobactin [periplasm] + H2O [cytosol] -> ADP [cytosol] + Fe-enterobactin [cytosol] + H+ [cytosol] + Phosphate [cytosol]
   Genes: k141_14_112

7. Fe-enterobactin reduction (Fe(III)-unloading)
   Flavin adenine dinucleotide reduced + 2 Fe-enterobactin -> 2 Enterochelin + Flavin adenine dinucleotide oxidized + 2 Fe2+ + 2 H+  (cytosol)

8. Enterochelin transport (secretion periplasm)
   Enterochelin [periplasm] + H+ [periplasm] -> Enterochelin [extracellular space] + H+ [cytosol]

9. Hydrogen sulfide oxidation
   Hydrogen sulfide + 2 O2 -> 2 H+ + Sulfate  (cytosol)
   Genes: none (spontaneous)

10. Mercury (Hg+2) ABC transporter (periplasm)
   ATP [cytosol] + H2O [cytosol] + Mercury charged 2 [cytosol] -> ADP [cytosol] + H+ [cytosol] + Mercury charged 2 [periplasm] + Phosphate [cytosol]
   Genes: k141_19_79 or k141_25_32

11. Potassium transport in via proton symport (periplasm)
   H+ [periplasm] + Potassium [periplasm] -> H+ [cytosol] + Potassium [cytosol]
   Genes: k141_14_169 or k141_20_6

12. Magnesium (Mg+2) ABC transporter (ubtake, periplasm), EC 3.6.3.2
   ATP [cytosol] + H2O [cytosol] + Magnesium [periplasm] -> ADP [cytosol] + H+ [cytosol] + Magnesium [cytosol] + Phosphate [cytosol]
   Genes: k141_21_3 or k141_23_83

13. Sodium proton antiporter (H:NA is 2) (periplasm)
   2 H+ [periplasm] + Sodium [cytosol] -> 2 H+ [cytosol] + Sodium [periplasm]
   Genes: k141_29_148

14. Ammonia reversible transport (periplasm)
   Ammonium [periplasm] <-> Ammonium [cytosol]
   Genes: k141_33_35 (can also be spontaneous)

15. O2 transport via diffusion (periplasm)
   O2 [periplasm] <-> O2 [cytosol]
   Genes: none (spontaneous)

16. Phosphate transport via ABC system (uptake, periplasm), EC 3.6.3.27
   ATP [cytosol] + H2O [cytosol] + Phosphate [periplasm] -> ADP [cytosol] + H+ [cytosol] + 2 Phosphate [cytosol]
   Genes: (k141_33_215 and k141_33_217) or (k141_33_215 and k141_33_216 and k141_33_217) or (k141_33_214 and k141_33_215 and k141_33_216 and k141_33_217)

17. Salmochelin S4 Fe III transport via ABC system periplasm
   ATP [cytosol] + H2O [cytosol] + Salmochelin-S4-Fe-III [periplasm] -> ADP [cytosol] + H+ [cytosol] + Phosphate [cytosol] + Salmochelin-S4-Fe-III [cytosol]
   Genes: k141_14_112

18. Salmochelin S4 Fe III reduction Fe III unloading
   Flavin adenine dinucleotide reduced + 2 Salmochelin-S4-Fe-III -> Flavin adenine dinucleotide oxidized + 2 Fe2+ + 4 H+ + 2 Salmochelin-S4  (cytosol)

19. Salmochelin S4 transport secretion periplasm
   H+ [periplasm] + Salmochelin-S4 [periplasm] -> H+ [cytosol] + Salmochelin-S4 [extracellular space]

20. Selenite transport via diffusion, cytosol
   Selenite [extracellular space] <-> Selenite [cytosol]

21. Selenatenate transport via ABC system (periplasm)
   ATP [cytosol] + H2O [cytosol] + Selenate [periplasm] -> ADP [cytosol] + H+ [cytosol] + Phosphate [cytosol] + Selenate [cytosol]
   Genes: k141_23_153 or k141_29_47 or k141_33_126 or (k141_22_28 and k141_33_126)

22. SELt
   Selenate [extracellular space] <-> Selenate [cytosol]

23. Selenate transport via proton symport (periplasm)
   2 H+ [periplasm] + Selenate [periplasm] -> 2 H+ [cytosol] + Selenate [cytosol]
   Genes: k141_29_232 or k141_33_173

24. Selenite ABC transporter (periplasm)
   ATP [cytosol] + H2O [cytosol] + Selenite [periplasm] -> ADP [cytosol] + H+ [cytosol] + Phosphate [cytosol] + Selenite [cytosol]
   Genes: k141_29_47

25. Selenite transport via proton symport (periplasm)
   H+ [periplasm] + Selenite [periplasm] -> H+ [cytosol] + Selenite [cytosol]
   Genes: k141_29_232 or k141_33_173

26. Sulfate transport via ABC system (periplasm), EC 3.6.3.25
   ATP [cytosol] + H2O [cytosol] + Sulfate [periplasm] -> ADP [cytosol] + H+ [cytosol] + Phosphate [cytosol] + Sulfate [cytosol]
   Genes: k141_16_8 or k141_29_232 or k141_29_47 or k141_33_126 or k141_33_173 or k141_33_46 or k141_7_9 or (k141_22_28 and k141_33_126)

27. Thiosulfate transport via ABC system (periplasm), EC 3.6.3.25
   ATP [cytosol] + H2O [cytosol] + Thiosulfate [periplasm] -> ADP [cytosol] + H+ [cytosol] + Phosphate [cytosol] + Thiosulfate [cytosol]
   Genes: k141_16_8 or k141_29_232 or k141_29_47 or k141_33_173 or (k141_22_28 and k141_33_126)

28. Cadmium (Cd+2) ABC transporter (periplasm), EC 3.6.3.3, 3.6.3.46
   ATP [cytosol] + Cadmium [cytosol] + H2O [cytosol] -> ADP [cytosol] + Cadmium [periplasm] + H+ [cytosol] + Phosphate [cytosol]
   Genes: k141_19_79 or k141_25_32

29. Cadmium (+2) transport in via permease (no H+)
   Cadmium [periplasm] -> Cadmium [cytosol]

30. Cadmium (Cd+2) transport out via proton antiport (periplasm)
   Cadmium [cytosol] + H+ [periplasm] -> Cadmium [periplasm] + H+ [cytosol]
   Genes: k141_23_145

31. Chloride transport out via proton antiport (2:1) (periplasm)
   2 Chloride [cytosol] + H+ [periplasm] -> 2 Chloride [periplasm] + H+ [cytosol]
   Genes: k141_16_19 or k141_25_22

32. Chloride ion transport in via diffusion (periplasm)
   Chloride [periplasm] -> Chloride [cytosol]
   Genes: k141_25_22

33. Cobalt (Co+2) ABC transporter (periplasm)
   ATP [cytosol] + Co2+ [cytosol] + H2O [cytosol] -> ADP [cytosol] + Co2+ [periplasm] + H+ [cytosol] + Phosphate [cytosol]
   Genes: k141_19_79 or k141_25_32 or (k141_14_153 and k141_14_166)

34. Cobalt II transport via ABC system periplasm I
   ATP [cytosol] + Co2+ [periplasm] + H2O [cytosol] -> ADP [cytosol] + Co2+ [cytosol] + H+ [cytosol] + Phosphate [cytosol]
   Genes: k141_29_158 or (k141_14_153 and k141_14_166)

35. Cobalt (Co+2) transport out via proton antiport (periplasm)
   Co2+ [cytosol] + H+ [periplasm] -> Co2+ [periplasm] + H+ [cytosol]
   Genes: k141_23_145

36. Manganese (Mn+2) transport out via proton antiport (periplasm)
   H+ [periplasm] + Manganese [cytosol] -> H+ [cytosol] + Manganese [periplasm]
   Genes: k141_23_145

37. Manganese Mn2 transport via ABC system periplasm, EC 3.6.3.35
   ATP [cytosol] + H2O [cytosol] + Manganese [periplasm] -> ADP [cytosol] + H+ [cytosol] + Manganese [cytosol] + Phosphate [cytosol]
   Genes: k141_14_112 or k141_29_232

38. Nickle (Ni+2) ABC transporter (periplasm), EC 3.6.3.24
   ATP [cytosol] + H2O [cytosol] + Nickel [cytosol] -> ADP [cytosol] + H+ [cytosol] + Nickel [periplasm] + Phosphate [cytosol]
   Genes: k141_19_79 or k141_25_32

39. Nickel transport via ABC system (uptake, periplasm), EC 3.6.3.24
   ATP [cytosol] + H2O [cytosol] + Nickel [periplasm] -> ADP [cytosol] + H+ [cytosol] + Nickel [cytosol] + Phosphate [cytosol]
   Genes: k141_23_83 or k141_29_158 or (k141_14_153 and k141_14_166) or (k141_23_90 and k141_23_91) or (k141_23_90 and k141_23_91 and k141_29_261) or (k141_23_90 and k141_29_16 and k141_33_238) or (k141_23_91 and k141_29_14 and k141_29_261)

40. Nickle (Ni+2) transport out via proton antiport (periplasm)
   H+ [periplasm] + Nickel [cytosol] -> H+ [cytosol] + Nickel [periplasm]
   Genes: k141_23_145

41. Zinc (Zn+2) ABC transporter, efflux (periplasm), EC 3.6.3.5
   ATP [cytosol] + H2O [cytosol] + Zinc [cytosol] -> ADP [cytosol] + H+ [cytosol] + Phosphate [cytosol] + Zinc [periplasm]
   Genes: k141_19_79 or k141_25_32

42. Zinc (Zn+2) transport via ABC system (periplasm), EC 3.6.3.5
   ATP [cytosol] + H2O [cytosol] + Zinc [periplasm] -> ADP [cytosol] + H+ [cytosol] + Phosphate [cytosol] + Zinc [cytosol]
   Genes: k141_29_232 or k141_29_326 or k141_32_18

43. Zinc (Zn+2) transport out via proton antiport (periplasm)
   H+ [periplasm] + Zinc [cytosol] -> H+ [cytosol] + Zinc [periplasm]
   Genes: k141_23_145